# Metabolic pathways - Ictalurus punctatus (channel catfish) (part 6 of 13)
KEGG pathway ipu01100
Organism: Ictalurus punctatus (channel catfish) (Eukaryotes > Animals > Fishes > Siluriformes)
Derived from the reference map by orthology, which does not show that the pathway is active here.

## Photorespiration (module M00532, partly present)
5) From the product of step 3: Glyoxylate + L-Glutamate <=> 2-Oxoglutarate + Glycine. Glycine + 2-Oxoglutarate <=> Glyoxylate + L-Glutamate (R00372, EC 2.6.1.44). Catalysed by alanine-glyoxylate transaminase / (R)-3-amino-2-methylpropionate-pyruvate transaminase: agxt2 (108279281); alanine-glyoxylate transaminase / serine-glyoxylate transaminase / serine-pyruvate transaminase: agxta (108272030), agxtb (108278136).
- Alternative to step 5: Glyoxylate <=> Glycine. L-Alanine + Glyoxylate <=> Pyruvate + Glycine (R00369, EC 2.6.1.44). Catalysed by alanine-glyoxylate transaminase / (R)-3-amino-2-methylpropionate-pyruvate transaminase: agxt2; alanine-glyoxylate transaminase / serine-glyoxylate transaminase / serine-pyruvate transaminase: agxta, agxtb.
6) Glycine <=> L-Serine. Reaction R00945 (108257062, 108257064, shmt2), as in step 1 of module M00141.
7) L-Serine + Glyoxylate <=> Hydroxypyruvate + Glycine (R00588, EC 2.6.1.45). Catalysed by alanine-glyoxylate transaminase / serine-glyoxylate transaminase / serine-pyruvate transaminase: agxta, agxtb.
8) Hydroxypyruvate <=> D-Glycerate. D-Glycerate + NAD+ <=> Hydroxypyruvate + NADH + H+ (R01388, EC 1.1.1.81). Catalysed by glyoxylate/hydroxypyruvate reductase: grhpra (100528185), grhprb (108260755). Alternatively: D-Glycerate + NADP+ <=> Hydroxypyruvate + NADPH + H+ (R01392, EC 1.1.1.79, 1.1.1.81). Catalysed by glyoxylate/hydroxypyruvate reductase: grhpra, grhprb.
9) D-Glycerate <=> 3-Phospho-D-glycerate. Reaction R01514. No gene is listed for this step.
10) From the product of step 7: Glycine <=> Ammonia. Reaction R01221 (gldc, dldh, amt, gcsha, gcshb), as in step 4 of module M00621.

## Tetrahydrofolate biosynthesis, GTP => THF (module M00126, partly present)
1) GTP <=> Formamidopyrimidine nucleoside triphosphate. Reaction R00428 (gch1, gch2), as in step 1 of module M00842.
2) Formamidopyrimidine nucleoside triphosphate <=> 2,5-Diaminopyrimidine nucleoside triphosphate. Reaction R05046 (gch1, gch2), as in step 2 of module M00842.
3) 2,5-Diaminopyrimidine nucleoside triphosphate <=> 2,5-Diamino-6-(5'-triphosphoryl-3',4'-trihydroxy-2'-oxopentyl)-amino-4-oxopyrimidine. Reaction R05048 (gch1, gch2), as in step 3 of module M00842.
4) 2,5-Diamino-6-(5'-triphosphoryl-3',4'-trihydroxy-2'-oxopentyl)-amino-4-oxopyrimidine <=> 7,8-Dihydroneopterin 3'-triphosphate. Reaction R04639 (gch1, gch2), as in step 4 of module M00842.
5) 7,8-Dihydroneopterin 3'-triphosphate <=> Dihydroneopterin phosphate. Reaction R04638. No gene is listed for this step.
6) Dihydroneopterin phosphate <=> 7,8-Dihydroneopterin. Reaction R04621. No gene is listed for this step.
- Alternative to steps 5-6: 7,8-Dihydroneopterin 3'-triphosphate <=> 7,8-Dihydroneopterin. 7,8-Dihydroneopterin 3'-triphosphate + 3 H2O <=> 7,8-Dihydroneopterin + 3 Orthophosphate (R04620, EC 3.1.3.1). Catalysed by alkaline phosphatase: alpl (108255202), alpi.1 (108270517), alpi.2 (108270538), alp3 (108277610).
7) 7,8-Dihydroneopterin <=> 6-(Hydroxymethyl)-7,8-dihydropterin. Reaction R03504. No gene is listed for this step.
8) 6-(Hydroxymethyl)-7,8-dihydropterin <=> 6-Hydroxymethyl-7,8-dihydropterin diphosphate. Reaction R03503. No gene is listed for this step.
9) From the product of step 7: 6-(Hydroxymethyl)-7,8-dihydropterin <=> Dihydropteroate. Reaction R03066. No gene is listed for this step.
10) From the product of step 8: 6-Hydroxymethyl-7,8-dihydropterin diphosphate <=> Dihydropteroate. Reaction R03067. No gene is listed for this step.
11) Dihydropteroate <=> Dihydrofolate. ATP + Dihydropteroate + L-Glutamate <=> ADP + Orthophosphate + Dihydrofolate (R02237, EC 6.3.2.17). Catalysed by folylpolyglutamate synthase: fpgs (108278754).
12) Dihydrofolate <=> Tetrahydrofolate. Tetrahydrofolate + NAD+ <=> Dihydrofolate + NADH + H+ (R00936, EC 1.5.1.3). Catalysed by dihydrofolate reductase: zgc:153031 (100528606), dhfr (108255600). Alternatively: Tetrahydrofolate + NADP+ <=> Dihydrofolate + NADPH + H+ (R00939, EC 1.5.1.3). Catalysed by dihydrofolate reductase: zgc:153031, dhfr.

## NAD biosynthesis, tryptophan => quinolinate => NAD (module M00912, partly present)
1) L-Tryptophan <=> L-Formylkynurenine. Reaction R00678 (tdo2b, 108261789, ido1), as in step 1 of module M00038.
2) L-Formylkynurenine <=> L-Kynurenine. Reaction R01959 (afmid), as in step 2 of module M00038.
3) L-Kynurenine <=> 3-Hydroxy-L-kynurenine. Reaction R01960 (108263386), as in step 3 of module M00038.
4) 3-Hydroxy-L-kynurenine <=> 3-Hydroxyanthranilate. Reaction R02668 (kynu), as in step 4 of module M00038.
5) 3-Hydroxyanthranilate <=> 2-Amino-3-carboxymuconate semialdehyde. Reaction R02665 (haao), as in step 5 of module M00038.
6) 2-Amino-3-carboxymuconate semialdehyde <=> Quinolinate. Quinolinate + H2O <=> 2-Amino-3-carboxymuconate semialdehyde (R04293). Non-enzymatic.
7) Quinolinate <=> Nicotinate D-ribonucleotide. Reaction R03348. No gene is listed for this step.
8) Nicotinate D-ribonucleotide <=> Deamino-NAD+. ATP + Nicotinate D-ribonucleotide <=> Diphosphate + Deamino-NAD+ (R03005, EC 2.7.7.1, 2.7.7.18). Catalysed by nicotinamide mononucleotide adenylyltransferase: nmnat1 (100528963), nmnat2 (108267343).
9) Deamino-NAD+ <=> NAD+. ATP + Deamino-NAD+ + L-Glutamine + H2O <=> AMP + Diphosphate + NAD+ + L-Glutamate (R00257, EC 6.3.5.1). Catalysed by NAD+ synthase (glutamine-hydrolysing): nadsyn1 (108271332).

## De novo pyrimidine biosynthesis, glutamine (+ PRPP) => UMP (module M00051, partly present)
1) L-Glutamine <=> Carbamoyl phosphate. 2 ATP + L-Glutamine + HCO3- + H2O <=> 2 ADP + Orthophosphate + L-Glutamate + Carbamoyl phosphate (R00575, EC 6.3.5.5). Catalysed by carbamoyl-phosphate synthase / aspartate carbamoyltransferase / dihydroorotase: cad (108256234).
2) Carbamoyl phosphate <=> N-Carbamoyl-L-aspartate. Carbamoyl phosphate + L-Aspartate <=> Orthophosphate + N-Carbamoyl-L-aspartate (R01397, EC 2.1.3.2). Catalysed by carbamoyl-phosphate synthase / aspartate carbamoyltransferase / dihydroorotase: cad.
3) N-Carbamoyl-L-aspartate <=> (S)-Dihydroorotate. (S)-Dihydroorotate + H2O <=> N-Carbamoyl-L-aspartate (R01993, EC 3.5.2.3). Catalysed by carbamoyl-phosphate synthase / aspartate carbamoyltransferase / dihydroorotase: cad.
4) (S)-Dihydroorotate <=> Orotate. (S)-Dihydroorotate + Quinone <=> Orotate + Hydroquinone (R01868, EC 1.3.5.2). Catalysed by dihydroorotate dehydrogenase: dhodh (108270907).
5) Orotate + 5-Phospho-alpha-D-ribose 1-diphosphate <=> Orotidine 5'-phosphate. Orotidine 5'-phosphate + Diphosphate <=> Orotate + 5-Phospho-alpha-D-ribose 1-diphosphate (R01870, EC 2.4.2.10). Catalysed by uridine monophosphate synthetase: umps (108266445).
6) Orotidine 5'-phosphate <=> UMP. Orotidine 5'-phosphate <=> UMP + CO2 (R00965, EC 4.1.1.23). Catalysed by uridine monophosphate synthetase: umps.

## Malonate semialdehyde pathway, propanoyl-CoA => acetyl-CoA (module M00013, partly present)
1) Propanoyl-CoA <=> Propenoyl-CoA. Electron-transferring flavoprotein + Propanoyl-CoA <=> Reduced electron-transferring flavoprotein + Propenoyl-CoA (R04432, EC 1.3.8.1). Catalysed by butyryl-CoA dehydrogenase: acads. Alternatively: Propanoyl-CoA + Oxygen <=> Propenoyl-CoA + Hydrogen peroxide (R12356, EC 1.3.3.6). Catalysed by acyl-CoA oxidase: acox3, acox1.
2) Propenoyl-CoA <=> 3-Hydroxypropionyl-CoA. 3-Hydroxypropionyl-CoA <=> Propenoyl-CoA + H2O (R03045, EC 4.2.1.17). Catalysed by enoyl-CoA hydratase: echs1; enoyl-CoA hydratase / 3-hydroxyacyl-CoA dehydrogenase / 3,2-trans-enoyl-CoA isomerase: ehhadh; enoyl-CoA hydratase / long-chain 3-hydroxyacyl-CoA dehydrogenase: hadhab, hadhaa.
3) 3-Hydroxypropionyl-CoA <=> 3-Hydroxypropanoate. 3-Hydroxypropanoate + CoA <=> 3-Hydroxypropionyl-CoA + H2O (R03158, EC 3.1.2.4). Catalysed by 3-hydroxyisobutyryl-CoA hydrolase: hibch (108266808).
4) 3-Hydroxypropanoate <=> 3-Oxopropanoate. Reaction R01608. No gene is listed for this step.
5) 3-Oxopropanoate <=> Acetyl-CoA. 3-Oxopropanoate + CoA + NAD+ <=> Acetyl-CoA + CO2 + NADH + H+ (R00705, EC 1.2.1.18, 1.2.1.27). Catalysed by malonate-semialdehyde dehydrogenase (acetylating) / methylmalonate-semialdehyde dehydrogenase: aldh6a1 (108269938). Alternatively: 3-Oxopropanoate + CoA + NADP+ <=> Acetyl-CoA + CO2 + NADPH + H+ (R00706, EC 1.2.1.18). Catalysed by malonate-semialdehyde dehydrogenase (acetylating) / methylmalonate-semialdehyde dehydrogenase: aldh6a1.

## Heme biosynthesis, bacteria, glutamyl-tRNA => coproporphyrin III => heme (module M00926, partly present)
1) L-Glutamyl-tRNA(Glu) <=> (S)-4-Amino-5-oxopentanoate. Reaction R04109. No gene is listed for this step.
2) (S)-4-Amino-5-oxopentanoate <=> 5-Aminolevulinate. Reaction R02272. No gene is listed for this step.
3) 5-Aminolevulinate <=> Porphobilinogen. Reaction R00036 (alad), as in step 2 of module M00868.
4) Porphobilinogen <=> Hydroxymethylbilane. Reaction R00084 (hmbsa, 108278907), as in step 3 of module M00868.
5) Hydroxymethylbilane <=> Uroporphyrinogen III. Reaction R03165 (uros), as in step 4 of module M00868.
6) Uroporphyrinogen III <=> Coproporphyrinogen III. Reaction R03197 (urod), as in step 5 of module M00868.
7) Coproporphyrinogen III <=> Coproporphyrin III. Coproporphyrinogen III + 3 Oxygen <=> Coproporphyrin III + 3 Hydrogen peroxide (R04178, EC 1.3.3.15). Catalysed by protoporphyrinogen/coproporphyrinogen III oxidase: ppox.
8) Coproporphyrin III <=> Fe-coproporphyrin III. Fe-coproporphyrin III + 2 H+ <=> Coproporphyrin III + Fe2+ (R11329, EC 4.99.1.9). Catalysed by protoporphyrin/coproporphyrin ferrochelatase: fech.
9) Fe-coproporphyrin III <=> Heme. Reaction R11522. No gene is listed for this step.

## C19-Steroid hormone biosynthesis (androgen backdoor pathway), pregnenolone => androsterone => dihydrotestosterone (module M00977, partly present)
1) Pregnenolone <=> 17alpha-Hydroxypregnenolone. Reaction R03783 (cyp17a1, 108275468), as in step 1 of module M00110.
2) 17alpha-Hydroxypregnenolone <=> 17alpha-Hydroxyprogesterone. 17alpha-Hydroxypregnenolone + NAD+ <=> 17alpha-Hydroxyprogesterone + NADH + H+ (R03327, EC 1.1.1.145, 5.3.3.1). Catalysed by 3beta-hydroxy-Delta5-steroid dehydrogenase / steroid Delta-isomerase: hsd3b1.
3) 17alpha-Hydroxyprogesterone <=> 5alpha-Pregnan-17alpha-ol-3,20-dione. 5alpha-Pregnan-17alpha-ol-3,20-dione + NADP+ <=> 17alpha-Hydroxyprogesterone + NADPH + H+ (R13215, EC 1.3.1.22). Catalysed by 3-oxo-5-alpha-steroid 4-dehydrogenase 1: srd5a1.
4) 5alpha-Pregnan-17alpha-ol-3,20-dione <=> 5alpha-Pregnane-3alpha,17alpha-diol-20-one. Reaction R13216 or R13217. No gene is listed for this step.
5) 5alpha-Pregnane-3alpha,17alpha-diol-20-one <=> Androsterone. 5alpha-Pregnane-3alpha,17alpha-diol-20-one + [Reduced NADPH---hemoprotein reductase] + Oxygen <=> Androsterone + Acetate + [Oxidized NADPH---hemoprotein reductase] + H2O (R13218, EC 1.14.14.32). Catalysed by steroid 17alpha-monooxygenase / 17alpha-hydroxyprogesterone deacetylase: cyp17a1, 108275468.
6) Androsterone <=> Androstan-3alpha,17beta-diol. Androsterone + NADPH + H+ <=> Androstan-3alpha,17beta-diol + NADP+ (R13219, EC 1.1.1.64). Catalysed by testosterone 17beta-dehydrogenase (NADP+): hsd17b3.
7) Androstan-3alpha,17beta-diol <=> Dihydrotestosterone. Androstan-3alpha,17beta-diol + NAD+ <=> Dihydrotestosterone + NADH + H+ (R04330, EC 1.1.1.-). Catalysed by 11-cis-retinol dehydrogenase / 3alpha-hydroxysteroid dehydrogenase: rdh5 (108281000).

## O-glycan biosynthesis, mucin type core (module M00056, partly present)
1) [Protein]-L-serine + UDP-N-acetyl-D-galactosamine <=> Tn antigen. UDP-N-acetyl-D-galactosamine + [Protein]-L-serine <=> UDP + Tn antigen (R05907, EC 2.4.1.41). Catalysed by polypeptide N-acetylgalactosaminyltransferase: galnt9 (108255959), galnt1 (108256421), galnt12 (108257091), galnt4 (108257092), galnt7 (108263018), galnt2 (108263408), galntl6 (108263446), galnt13 (108266119), 108266671, galnt3 (108266796), galnt18a (108268488), 108268951, 108268952, galnt16 (108270484), galnt18b (108271241), galnt11 (108273034), galnt14 (108274857), galnt6 (108276041), galnt17 (108277418), galnt10 (108278851).
2) Tn antigen <=> Thomsen-Friedenreich antigen. UDP-D-galactose + Tn antigen <=> UDP + Thomsen-Friedenreich antigen (R05908, EC 2.4.1.122). Catalysed by glycoprotein-N-acetylgalactosamine 3-beta-galactosyltransferase: c1galt1lb (108272220), c1galt1la (108276279); C1GALT1-specific chaperone 1: c1galt1c1 (108269324).
3) Thomsen-Friedenreich antigen <=> (Gal)1 (GalNAc)1 (GlcNAc)1 (Ser/Thr)1. UDP-N-acetyl-D-glucosamine + Thomsen-Friedenreich antigen <=> UDP + G00025 (R05912, EC 2.4.1.102). Catalysed by beta-1,3-galactosyl-O-glycosyl-glycoprotein beta-1,6-N-acetylglucosaminyltransferase: 108265617; N-acetylglucosaminyltransferase 3, mucin type: 108274561, 124627616; beta-1,6-N-acetylglucosaminyltransferase 4: gcnt4a (108255765), gcnt4b.2 (108279144).
4) From the product of step 1: Tn antigen <=> (GalNAc)1 (GlcNAc)1 (Ser/Thr)1. Reaction R05909. No gene is listed for this step.
5) (GalNAc)1 (GlcNAc)1 (Ser/Thr)1 <=> (GalNAc)1 (GlcNAc)2 (Ser/Thr)1. UDP-N-acetyl-D-glucosamine + G00028 <=> UDP + G00029 (R05915, EC 2.4.1.148). Catalysed by N-acetylglucosaminyltransferase 3, mucin type: 108274561, 124627616.
6) From the product of step 1: Tn antigen <=> (GalNAc)1 (GlcNAc)1 (Ser/Thr)1. UDP-N-acetyl-D-glucosamine + Tn antigen <=> UDP + G00031 (R05910, EC 2.4.1.102). Catalysed by beta-1,3-galactosyl-O-glycosyl-glycoprotein beta-1,6-N-acetylglucosaminyltransferase: 108265617.

## NAD biosynthesis, aspartate => quinolinate => NAD (module M00115, partly present)
1) L-Aspartate <=> Iminoaspartate. L-Aspartate + NAD+ <=> Iminoaspartate + NADH + H+ (R07410, EC 1.4.1.21). Catalysed by aspartate dehydrogenase: aspdh (100529011). Alternatively: L-Aspartate + NADP+ <=> Iminoaspartate + NADPH + H+ (R07407, EC 1.4.1.21). Catalysed by aspartate dehydrogenase: aspdh.
2) Iminoaspartate <=> Quinolinate. Reaction R04292. No gene is listed for this step.
3) Quinolinate <=> Nicotinate D-ribonucleotide. Reaction R03348. No gene is listed for this step.
4) Nicotinate D-ribonucleotide <=> Deamino-NAD+. Reaction R03005 (nmnat1, nmnat2), as in step 8 of module M00912.
5) Deamino-NAD+ <=> NAD+. Reaction R00257 (nadsyn1), as in step 9 of module M00912.

## Lipoic acid biosynthesis, plants and bacteria, octanoyl-ACP => dihydrolipoyl-E2/H (module M00881, partly present)
1) Octanoyl-[acp] <=> [Lipoyl-carrier protein E2]-N6-octanoyl-L-lysine. Octanoyl-[acp] + Lipoyl-carrier protein E2 <=> [Lipoyl-carrier protein E2]-N6-octanoyl-L-lysine + Acyl-carrier protein (R12427, EC 2.3.1.181). Catalysed by lipoyltransferase 1: lipt1.
2) [Lipoyl-carrier protein E2]-N6-octanoyl-L-lysine <=> Enzyme N6-(dihydrolipoyl)lysine. [Lipoyl-carrier protein E2]-N6-octanoyl-L-lysine + [Fe-S] cluster scaffold protein carrying a [4Fe-4S]2+ cluster + 2 S-Adenosyl-L-methionine + 2 Reduced [2Fe-2S] ferredoxin + 8 H+ <=> Enzyme N6-(dihydrolipoyl)lysine + [Fe-S] cluster scaffold protein + 2 Hydrogen sulfide + 4 Fe2+ + 2 L-Methionine + 2 5'-Deoxyadenosine + 2 Oxidized [2Fe-2S] ferredoxin (R12423, EC 2.8.1.8). Catalysed by lipoyl synthase: lias.
3) From the substrate of step 1: Octanoyl-[acp] <=> [Glycine cleavage system H]-N6-octanoyl-L-lysine. Reaction R12428 (lipt2), as in step 1 of module M00883.
4) [Glycine cleavage system H]-N6-octanoyl-L-lysine <=> Dihydrolipoylprotein. Reaction R12424 (lias), as in step 2 of module M00883.

## Betaine degradation, bacteria, betaine => pyruvate (module M00975, partly present)
1) Betaine <=> N,N-Dimethylglycine. Reaction R13016. No gene is listed for this step.
2) N,N-Dimethylglycine <=> Sarcosine. Reaction R01565 (dmgdh), as in step 2 of module M00974.
3) Sarcosine <=> Glycine. Sarcosine + H2O + Oxygen <=> Glycine + Formaldehyde + Hydrogen peroxide (R00610, EC 1.5.3.1). Catalysed by sarcosine oxidase / L-pipecolate oxidase: pipox (108278380).
4) Glycine <=> L-Serine. Reaction R00945 (108257062, 108257064, shmt2), as in step 1 of module M00141.
5) L-Serine <=> Pyruvate. L-Serine <=> Pyruvate + Ammonia (R00220, EC 4.3.1.17, 4.3.1.19). Catalysed by threonine dehydratase: 108262946; L-serine/L-threonine ammonia-lyase: sdsl (100528564), 108255705.

## C21-Steroid hormone biosynthesis, progesterone => corticosterone/aldosterone (module M00108, partly present)
1) Progesterone <=> 11-Deoxycorticosterone. Progesterone + [Reduced NADPH---hemoprotein reductase] + Oxygen <=> 11-Deoxycorticosterone + [Oxidized NADPH---hemoprotein reductase] + H2O (R02213, EC 1.14.14.16). Catalysed by steroid 21-monooxygenase: cyp21a2.
2) 11-Deoxycorticosterone <=> Corticosterone. 11-Deoxycorticosterone + 2 Reduced ferredoxin + Oxygen + 2 H+ <=> Corticosterone + 2 Oxidized ferredoxin + H2O (R03851, EC 1.14.15.4). Catalysed by steroid 11beta-monooxygenase: 108263488.
3) Corticosterone <=> 18-Hydroxycorticosterone. Reaction R03262. No gene is listed for this step.
4) 18-Hydroxycorticosterone <=> Aldosterone. Reaction R03263. No gene is listed for this step.

## Conjugated bile acid biosynthesis, cholate => taurocholate/glycocholate (module M00106, partly present)
1) Cholic acid <=> Choloyl-CoA. Reaction R02794. No gene is listed for this step.
2) Choloyl-CoA <=> Taurocholate. Choloyl-CoA + Taurine <=> CoA + Taurocholate (R03720, EC 2.3.1.65). Catalysed by bile acid-CoA:amino acid N-acyltransferase: 108280978.
3) From the product of step 1: Choloyl-CoA <=> Glycocholate. Choloyl-CoA + Glycine <=> CoA + Glycocholate (R03718, EC 2.3.1.65). Catalysed by bile acid-CoA:amino acid N-acyltransferase: 108280978.

## Phosphatidylethanolamine (PE) biosynthesis, PA => PS => PE (module M00093, partly present)
1) Phosphatidate <=> CDP-diacylglycerol. CTP + Phosphatidate <=> Diphosphate + CDP-diacylglycerol (R01799, EC 2.7.7.41). Catalysed by phosphatidate cytidylyltransferase: cds2 (108255741), cds1 (108255893).
2) CDP-diacylglycerol <=> Phosphatidylserine. Reaction R01800. No gene is listed for this step.
3) Phosphatidylserine <=> Phosphatidylethanolamine. Phosphatidylserine <=> Phosphatidylethanolamine + CO2 (R02055, EC 4.1.1.65). Catalysed by phosphatidylserine decarboxylase: pisd (108260240).

## UDP-GlcA biosynthesis, myo-inositol => GlcA => UDP-GlcA (module M00994, partly present)
1) myo-Inositol <=> D-Glucuronate. myo-Inositol + Oxygen <=> D-Glucuronate + H2O (R01184, EC 1.13.99.1). Catalysed by inositol oxygenase: miox (124626637).
2) D-Glucuronate <=> D-Glucuronate 1-phosphate. ATP + D-Glucuronate <=> ADP + D-Glucuronate 1-phosphate (R01476, EC 2.7.1.43). Catalysed by glucuronokinase: gkup (108278261).
3) D-Glucuronate 1-phosphate <=> UDP-glucuronate. Reaction R01381. No gene is listed for this step.

## Further reactions
- Obtusifoliol <=> 4alpha-Methyl-5alpha-ergosta-8,14,24(28)-trien-3beta-ol. Obtusifoliol + 3 [Reduced NADPH---hemoprotein reductase] + 3 Oxygen <=> 4alpha-Methyl-5alpha-ergosta-8,14,24(28)-trien-3beta-ol + Formate + 3 [Oxidized NADPH---hemoprotein reductase] + 4 H2O (R05731, EC 1.14.14.154). Catalysed by sterol 14alpha-demethylase: cyp51a1.
- 4alpha-Methyl-5alpha-ergosta-8,14,24(28)-trien-3beta-ol <=> 4alpha-Methylfecosterol. 4alpha-Methyl-5alpha-ergosta-8,14,24(28)-trien-3beta-ol + NADPH + H+ <=> 4alpha-Methylfecosterol + NADP+ (R07483, EC 1.3.1.70). Catalysed by Delta14-sterol reductase: tm7sf2.
- 4alpha-Methylfecosterol <=> 24-Methylenelophenol (R07484, EC 5.3.3.5). Catalysed by cholestenol Delta-isomerase: ebp.
- Delta7-Avenasterol <=> 5-Dehydroavenasterol. Delta7-Avenasterol + 2 Ferrocytochrome b5 + Oxygen + 2 H+ <=> 5-Dehydroavenasterol + 2 Ferricytochrome b5 + 2 H2O (R07486, EC 1.14.19.20). Catalysed by Delta7-sterol 5-desaturase: sc5d.
- 5-Dehydroavenasterol <=> Isofucosterol (R07487, EC 1.3.1.21). Catalysed by 7-dehydrocholesterol reductase: dhcr7.
- Isofucosterol <=> beta-Sitosterol. Isofucosterol + NADPH + H+ <=> beta-Sitosterol + NADP+ (R07488, EC 1.3.1.-). Catalysed by Delta24-sterol reductase: dhcr24.
- Episterol <=> 5-Dehydroepisterol. Episterol + 2 Ferrocytochrome b5 + Oxygen + 2 H+ <=> 5-Dehydroepisterol + 2 Ferricytochrome b5 + 2 H2O (R07491, EC 1.14.19.20). Catalysed by Delta7-sterol 5-desaturase: sc5d.
- 5-Dehydroepisterol <=> 24-Methylenecholesterol (R07492, EC 1.3.1.21). Catalysed by 7-dehydrocholesterol reductase: dhcr7.
- 24-Methylenecholesterol <=> Campesterol. 24-Methylenecholesterol + NADPH + H+ <=> Campesterol + NADP+ (R07493, EC 1.3.1.-). Catalysed by Delta24-sterol reductase: dhcr24.
- (3S)-Citramalyl-CoA <=> Acetyl-CoA + Pyruvate (R00237, EC 4.1.3.25). Catalysed by (S)-citramalyl-CoA lyase: clybl (108266967).
- OPC8-CoA <=> trans-2-Enoyl-OPC8-CoA. OPC8-CoA + FAD <=> trans-2-Enoyl-OPC8-CoA + FADH2 (R07888, EC 1.3.3.6). Catalysed by acyl-CoA oxidase: acox3, acox1.
- 3-Oxo-OPC8-CoA <=> OPC6-CoA. OPC6-CoA + Acetyl-CoA <=> CoA + 3-Oxo-OPC8-CoA (R07891, EC 2.3.1.16). Catalysed by acetyl-CoA acyltransferase 1: acaa1.
- OPC6-CoA <=> trans-2-Enoyl-OPC6-CoA. OPC6-CoA + FAD <=> trans-2-Enoyl-OPC6-CoA + FADH2 (R07892, EC 1.3.3.6). Catalysed by acyl-CoA oxidase: acox3, acox1.
- 3-Oxo-OPC6-CoA <=> OPC4-CoA. OPC4-CoA + Acetyl-CoA <=> CoA + 3-Oxo-OPC6-CoA (R07895, EC 2.3.1.16). Catalysed by acetyl-CoA acyltransferase 1: acaa1.
- OPC4-CoA <=> trans-2-Enoyl-OPC4-CoA. OPC4-CoA + FAD <=> trans-2-Enoyl-OPC4-CoA + FADH2 (R07896, EC 1.3.3.6). Catalysed by acyl-CoA oxidase: acox3, acox1.
- 3-Oxo-OPC4-CoA <=> (+)-7-Isojasmonic acid CoA. (+)-7-Isojasmonic acid CoA + Acetyl-CoA <=> CoA + 3-Oxo-OPC4-CoA (R07899, EC 2.3.1.16). Catalysed by acetyl-CoA acyltransferase 1: acaa1.
- Pyruvate <=> Oxaloacetate. ATP + Pyruvate + HCO3- <=> ADP + Orthophosphate + Oxaloacetate (R00344, EC 6.4.1.1). Catalysed by pyruvate carboxylase: pcxb (108267638), pcxa (108278882).
- Citrate <=> Acetyl-CoA. ATP + Citrate + CoA <=> ADP + Orthophosphate + Acetyl-CoA + Oxaloacetate (R00352, EC 2.3.3.8). Catalysed by ATP citrate (pro-S)-lyase: aclya (108258521), aclyb (108273769).
- (2S)-Ethylmalonyl-CoA <=> (2R)-Ethylmalonyl-CoA (R09979, EC 5.1.99.1). Catalysed by methylmalonyl-CoA/ethylmalonyl-CoA epimerase: mcee.
- 2-Oxoglutarate <=> L-Glutamate. L-Glutamate + NADP+ + H2O <=> 2-Oxoglutarate + Ammonia + NADPH + H+ (R00248, EC 1.4.1.3). Catalysed by glutamate dehydrogenase (NAD(P)+): glud1a (108263108), glud1b (108273953).
- D-Erythrose 4-phosphate + Glycerone phosphate <=> Sedoheptulose 1,7-bisphosphate. Sedoheptulose 1,7-bisphosphate <=> Glycerone phosphate + D-Erythrose 4-phosphate (R01829, EC 4.1.2.13). Catalysed by fructose-bisphosphate aldolase, class I: aldoab, aldocb, aldob, aldoca.
- 3-Methyl-2-oxobutanoic acid <=> L-Valine. L-Valine + 2-Oxoglutarate <=> 3-Methyl-2-oxobutanoic acid + L-Glutamate (R01214, EC 2.6.1.42). Catalysed by branched-chain amino acid aminotransferase: bcat2, bcat1.
- (S)-3-Methyl-2-oxopentanoic acid <=> L-Isoleucine. L-Isoleucine + 2-Oxoglutarate <=> (S)-3-Methyl-2-oxopentanoic acid + L-Glutamate (R02199, EC 2.6.1.42). Catalysed by branched-chain amino acid aminotransferase: bcat2, bcat1.
- D-Glycerate <=> 2-Phospho-D-glycerate. D-Glycerate + ATP <=> 2-Phospho-D-glycerate + ADP (R08572, EC 2.7.1.165). Catalysed by glycerate 2-kinase: glyctk (108272291).
- L-Glutamate <=> L-Glutamyl-tRNA(Glu). tRNA(Glu) + L-Glutamate + ATP <=> L-Glutamyl-tRNA(Glu) + Diphosphate + AMP (R05578, EC 6.1.1.17). Catalysed by glutamyl-tRNA synthetase: ears2 (108258752); bifunctional glutamyl/prolyl-tRNA synthetase: eprs1 (108270191).
- Malonyl-[acp] methyl ester <=> 3-Ketoglutaryl-[acp] methyl ester. Malonyl-[acp] methyl ester + Malonyl-[acyl-carrier protein] <=> 3-Ketoglutaryl-[acp] methyl ester + CO2 + Acyl-carrier protein (R10115, EC 2.3.1.179). Catalysed by 3-oxoacyl-[acyl-carrier-protein] synthase II: oxsm.
- Glutaryl-[acp] methyl ester <=> 3-Ketopimeloyl-[acp] methyl ester. Glutaryl-[acp] methyl ester + Malonyl-[acyl-carrier protein] <=> 3-Ketopimeloyl-[acp] methyl ester + CO2 + Acyl-carrier protein (R10119, EC 2.3.1.179). Catalysed by 3-oxoacyl-[acyl-carrier-protein] synthase II: oxsm.
- Dodecanoyl-[acyl-carrier protein] <=> Dodecanoic acid. Dodecanoyl-[acyl-carrier protein] + H2O <=> Acyl-carrier protein + Dodecanoic acid (R04014, EC 3.1.2.21). Catalysed by medium-chain acyl-[acyl-carrier-protein] hydrolase: olah (100528864).
- Uridine <=> alpha-D-Ribose 1-phosphate. Uridine + Orthophosphate <=> Uracil + alpha-D-Ribose 1-phosphate (R01876, EC 2.4.2.3). Catalysed by uridine phosphorylase: 100528868, 108261810, 108262504, upp2 (108266824).
- Riboflavin <=> FMN. ATP + Riboflavin <=> ADP + FMN (R00549, EC 2.7.1.26). Catalysed by riboflavin kinase: rfk (108265619).
- FMN <=> FAD. ATP + FMN <=> Diphosphate + FAD (R00161, EC 2.7.7.2). Catalysed by FAD synthetase: flad1 (108265884).
- 5-Methoxy-2-methyl-3-(all-trans-polyprenyl)benzene-1,4-diol <=> 3-Demethylubiquinol. 5-Methoxy-2-methyl-3-(all-trans-polyprenyl)benzene-1,4-diol + Reduced acceptor + Oxygen <=> 3-Demethylubiquinol + Acceptor + H2O (R12067, EC 1.14.99.60). Catalysed by 3-demethoxyubiquinol 3-hydroxylase: coq7.
- L-Cystathionine <=> L-Homocysteine. L-Cystathionine + H2O <=> L-Homocysteine + Ammonia + Pyruvate (R01286, EC 4.4.1.13). Catalysed by kynurenine---oxoglutarate transaminase / cysteine-S-conjugate beta-lyase / glutamine---phenylpyruvate transaminase: 108260319, 108260321, 108260322, 108271869.
- L-Homocysteine <=> L-Methionine. 5-Methyltetrahydrofolate + L-Homocysteine <=> Tetrahydrofolate + L-Methionine (R00946, EC 2.1.1.13). Catalysed by 5-methyltetrahydrofolate--homocysteine methyltransferase: mtr (108274080).
- Cob(II)yrinate a,c diamide <=> Adenosyl cobyrinate a,c diamide. 2 ATP + 2 Cob(II)yrinate a,c diamide + [Reduced NADPH---hemoprotein reductase] <=> 2 Triphosphate + 2 Adenosyl cobyrinate a,c diamide + [Oxidized NADPH---hemoprotein reductase] (R12184, EC 2.5.1.17). Catalysed by cob(I)alamin adenosyltransferase: mmab (108255441).
- 5-Carboxy-2-pentenoyl-CoA <=> (3S)-3-Hydroxyadipyl-CoA. 5-Carboxy-2-pentenoyl-CoA + H2O <=> (3S)-3-Hydroxyadipyl-CoA (R06942, EC 4.2.1.17). Catalysed by enoyl-CoA hydratase: echs1; enoyl-CoA hydratase / 3-hydroxyacyl-CoA dehydrogenase / 3,2-trans-enoyl-CoA isomerase: ehhadh; enoyl-CoA hydratase / long-chain 3-hydroxyacyl-CoA dehydrogenase: hadhab, hadhaa.
- (3S)-3-Hydroxyadipyl-CoA <=> 3-Oxoadipyl-CoA. (3S)-3-Hydroxyadipyl-CoA + NAD+ <=> 3-Oxoadipyl-CoA + NADH + H+ (R06941, EC 1.1.1.35). Catalysed by 3-hydroxyacyl-CoA dehydrogenase: hadh; enoyl-CoA hydratase / 3-hydroxyacyl-CoA dehydrogenase / 3,2-trans-enoyl-CoA isomerase: ehhadh.
- D-Fructose 6-phosphate <=> D-Mannose 6-phosphate. D-Mannose 6-phosphate <=> D-Fructose 6-phosphate (R00772, EC 5.3.1.8). Catalysed by mannose-6-phosphate isomerase: mpi (108275405).
- L-Galactose <=> L-Galactono-1,4-lactone. L-Galactose + NAD+ <=> L-Galactono-1,4-lactone + NADH + H+ (R07675, EC 1.1.1.122). Catalysed by D-threo-aldose 1-dehydrogenase: hsd17b14 (108278811).
- Oxaloacetate <=> L-Aspartate. L-Aspartate + 2-Oxoglutarate <=> Oxaloacetate + L-Glutamate (R00355, EC 2.6.1.1). Catalysed by aspartate aminotransferase, cytoplasmic: got1, got1l1; aspartate aminotransferase, mitochondrial: got2a.
- Pyruvate <=> L-Alanine. L-Alanine + 2-Oxoglutarate <=> Pyruvate + L-Glutamate (R00258, EC 2.6.1.2). Catalysed by alanine transaminase: gpt2 (108259619), 108267788, si:ch211-217a12.1 (108273807), gpt (108280657).
- L-Glutamate <=> N-Acetyl-L-glutamate. Acetyl-CoA + L-Glutamate <=> CoA + N-Acetyl-L-glutamate (R00259, EC 2.3.1.1). Catalysed by N-acetylglutamate synthase: nags (108261093).
- 7,8-Dihydroneopterin 3'-triphosphate <=> 6-Carboxy-5,6,7,8-tetrahydropterin. 7,8-Dihydroneopterin 3'-triphosphate + H2O <=> 6-Carboxy-5,6,7,8-tetrahydropterin + Acetaldehyde + Triphosphate (R09959, EC 4.1.2.50). Catalysed by 6-pyruvoyltetrahydropterin/6-carboxytetrahydropterin synthase: pts.
- Acetate <=> Acetyl-CoA. ATP + Acetate + CoA <=> AMP + Diphosphate + Acetyl-CoA (R00235, EC 6.2.1.1). Catalysed by acetyl-CoA synthetase: acss1 (108270319), acss2 (108275776), acss2l (108280639).
- L-Gulonate <=> L-Gulono-1,4-lactone. L-Gulono-1,4-lactone + H2O <=> L-Gulonate (R02933, EC 3.1.1.17). Catalysed by gluconolactonase: rgn (100528098).
- 2-Oxo-3-hydroxy-4-phosphobutanoate <=> O-Phospho-4-hydroxy-L-threonine. O-Phospho-4-hydroxy-L-threonine + 2-Oxoglutarate <=> 2-Oxo-3-hydroxy-4-phosphobutanoate + L-Glutamate (R05085, EC 2.6.1.52). Catalysed by phosphoserine aminotransferase: psat1.
- Pyridoxine phosphate <=> Pyridoxal phosphate. Pyridoxine phosphate + Oxygen <=> Hydrogen peroxide + Pyridoxal phosphate (R00278, EC 1.4.3.5). Catalysed by pyridoxamine 5'-phosphate oxidase: pnpo (108273682).
- Thiamin monophosphate <=> Thiamine. Thiamin monophosphate + H2O <=> Thiamine + Orthophosphate (R02135, EC 3.1.3.1, 3.1.3.2). Catalysed by alkaline phosphatase: alpl, alpi.1, alpi.2, alp3; low molecular weight phosphotyrosine protein phosphatase: acp1 (108275819).
- Thiamine <=> Thiamin diphosphate. ATP + Thiamine <=> AMP + Thiamin diphosphate (R00619, EC 2.7.6.2). Catalysed by thiamine pyrophosphokinase: tpk1 (100528878).
- L-Tryptophan <=> Tryptamine. L-Tryptophan <=> Tryptamine + CO2 (R00685, EC 4.1.1.105, 4.1.1.28). Catalysed by aromatic-L-amino-acid/L-tryptophan decarboxylase: ddc.
- 2-trans,6-trans-Farnesal <=> Farnesoic acid. 2-trans,6-trans-Farnesal + NAD+ + H2O <=> Farnesoic acid + NADH + H+ (R08146, EC 1.2.1.3). Catalysed by aldehyde dehydrogenase (NAD+): 100304853, aldh3a1, aldh3a2a, aldh3a2b, aldh16a1.
- L-Threonine <=> 2-Oxobutanoate. L-Threonine <=> 2-Oxobutanoate + Ammonia (R00996, EC 4.3.1.19). Catalysed by threonine dehydratase: 108262946; L-serine/L-threonine ammonia-lyase: sdsl, 108255705.
- L-Cystathionine <=> L-Cysteine. L-Cystathionine + H2O <=> L-Cysteine + Ammonia + 2-Oxobutanoate (R01001, EC 4.4.1.1). Catalysed by cystathionine gamma-lyase: cth (108271847).
- L-Tyrosine <=> Tyramine. L-Tyrosine <=> Tyramine + CO2 (R00736, EC 4.1.1.28). Catalysed by aromatic-L-amino-acid/L-tryptophan decarboxylase: ddc.
- Ammonia <=> L-Glutamine. ATP + L-Glutamate + Ammonia <=> ADP + Orthophosphate + L-Glutamine (R00253, EC 6.3.1.2). Catalysed by glutamine synthetase: 108271536, glulb (108272186), 108278589, glula (108280762).
- (2R)-3-Sulfolactate <=> 3-Sulfopyruvate. (2R)-3-Sulfolactate + NAD+ <=> 3-Sulfopyruvate + NADH + H+ (R07136, EC 1.1.1.37). Catalysed by malate dehydrogenase: mdh1aa, mdh1ab; malate dehydrogenase: mdh2.
- N-Acetylornithine <=> L-Ornithine. N-Acetylornithine + H2O <=> Acetate + L-Ornithine (R00669, EC 3.5.1.14). Catalysed by aminoacylase: 108254950.
- L-Aspartate <=> beta-Alanine. L-Aspartate <=> beta-Alanine + CO2 (R00489, EC 4.1.1.11, 4.1.1.15). Catalysed by glutamate decarboxylase: gad1a, gad1b, gad2, gad3; sulfinoalanine decarboxylase / aspartate 1-decarboxylase: csad (108276462).
- Acetoacetate <=> (R)-3-Hydroxybutanoate. (R)-3-Hydroxybutanoate + NAD+ <=> Acetoacetate + NADH + H+ (R01361, EC 1.1.1.30). Catalysed by 3-hydroxybutyrate dehydrogenase: bdh1 (108272495).
- Spermine <=> 3-Aminopropanal. Spermine + Oxygen + H2O <=> Spermidine + 3-Aminopropanal + Hydrogen peroxide (R09076, EC 1.5.3.16). Catalysed by spermine oxidase: smox (108260499), paox1 (108265130), 108266459, 108266460.
